One subsystem of 2420309.3 (emmamglass/PATHGENN), a genome-scale metabolic model of Streptococcus sp. FDAARGOS_521: 10 reactions and 10 genes.
The model file names no subsystems; reactions are grouped by the subsystem or pathway that their identifiers have in BiGG, VMH, KEGG or MetaCyc, so a group may be only a fragment of its pathway.
Gene identifiers with a prefix, such as bpsa:BBU_1201, appear to be sequence matches in KEGG and can belong to other species.

1. CobT, EC 2.4.2.21
   Nicotinate ribonucleotide + Dimethylbenzimidazole <=> Niacin + alpha-Ribazole 5'-phosphate + H+  (cytosol)
   Genes: bpsa:BBU_1201 or bpl:BURPS1106A_1037

2. precorrin-8X methylmutase, EC 5.4.1.2, 5.4.99.60
   Cobalt-precorrin 8 <=> Cobyrinate + H+  (cytosol)
   Genes: gei:GEI7407_2575

3. Precorrin 8X 11,12-methylmutase, EC 5.4.1.2, 5.4.99.61
   Precorrin 8 + 3 H+ <=> Hydrogenobyrinate  (cytosol)
   Genes: gei:GEI7407_2575

4. adenosylcobyric acid synthase (glutamine-hydrolysing), EC 6.3.5.10
   Adenosyl cobyrinate diamide + 4 H2O + 4 ATP + 4 L-Glutamine <=> Adenosylcobyric acid + 4 ADP + 4 Phosphate + 4 L-Glutamate + 4 H+  (cytosol)
   Genes: metf:CFE53_05520

5. S-Adenosyl-L-Methionine:Cobalt-Precorrin-5B (C1)-Methyltransferase, EC 2.1.1.195
   Cobalt-precorrin 5B + S-Adenosyl-L-methionine <=> Cobalt-precorrin 6 + S-Adenosyl-homocysteine + H+  (cytosol)
   Genes: fpa:FPR_29210 or fpr:FP2_02770 or pth:PTH_0951

6. Uroporphyrinogen Methyltransferase, EC 2.1.1.107
   UroporphyrinogenIII + 2 S-Adenosyl-L-methionine <=> 2 S-Adenosyl-homocysteine + H+ + Precorrin 2  (cytosol)
   Genes: tig:THII_0982

7. S-Adenosyl-L-methionine:uroporphyrin-III C-methyltransferase, EC 1.3.1.76
   Precorrin 2 + NAD <=> NADH + 2 H+ + Sirohydrochlorin  (cytosol)
   Genes: tig:THII_0982

8. Anaerobic Cobalt Chelatase, EC 4.99.1.3
   Co2+ + Sirohydrochlorin <=> Cobalt-precorrin 2 + 2 H+  (cytosol)
   Genes: kal:KALB_1452

9. Sirohydrochlorin Ferrochelatase, EC 4.99.1.4
   Fe2+ + Sirohydrochlorin <=> Siroheme + 2 H+  (cytosol)
   Genes: tig:THII_0982

10. Coproporphyrinogen-Iii:S-Adenosyl-L-Methionine Oxidoreductase(Decarboxylating), EC 1.3.98.3, 1.3.99.22
   CoproporphyrinogenIII + 2 S-Adenosyl-L-methionine <=> ProtoporphyrinogenIX + 2 5'-Deoxyadenosine + 2 CO2 + 2 L-Methionine  (cytosol)
   Genes: bwh:A9C19_05950

Genes: kal:KALB_1452, bpsa:BBU_1201, bpl:BURPS1106A_1037, gei:GEI7407_2575, metf:CFE53_05520, fpa:FPR_29210, fpr:FP2_02770, pth:PTH_0951, bwh:A9C19_05950, tig:THII_0982

Subsystem: Porphyrin and chlorophyll metabolism